. (ModelSEED/MicrobiomeNotebooks): Exchange and demand reactions
Organism: Bacteroides rodentium
74 reactions.

Boundary reactions, extracellular, both ways: Vitamin B12; Uridine; Deoxycytidine; Adenosine; Hg2+; Tetrathionate; Ethanol; Deoxyuridine; Adenine; Glucuronate; Methanol; NH3; D-Galacturonate; Acetaldehyde; Pb; Cytidine; H+; Succinate; D-Glucose; Cu2+; Galactose; chromate; Deoxyadenosine; Mn2+; Formate; fe3; K+; Enterobactin; Phosphonate; H2; Zn2+; Fe2+; Phosphate; Thymidine; Deoxyinosine; Cl-; Sulfite; Cd2+; D-Malate; Fe-enterochlin; Spermidine; Xylose; Na+; L-Lysine; Inosine; Dulcose; Acetate; Co2+; Sulfate; O2; n-Butanol; Pyruvate; BIOT; Guanosine; Fumarate; CO2; Melibiose; L-Fucose; H2S; Putrescine; Cbl; Mg; D-Lactate; Deoxyguanosine; H2O; H2S2O3; Calomide; PPi; L-Rhamnose.

Boundary reactions, cytosol, leaves the system: p-Cresol; S-Adenosyl-4-methylthio-2-oxobutanoate; 5'-Deoxyadenosine; Biomass; glycogen(n-1).